43131.3 (emmamglass/ProbioticsAndWomensHealth): genome-scale metabolic model of Tissierella praeacuta
File 43131.3.sbml in the GitHub repository emmamglass/ProbioticsAndWomensHealth.

The model has 1020 reactions, 1079 metabolites and 911 genes. Metabolites by compartment: cytosol 1029, extracellular 50.
The model file names no subsystems; reactions are grouped by the subsystem or pathway that their identifiers have in BiGG, VMH, KEGG or MetaCyc, so a group may be only a fragment of its pathway.

Subsystems (reactions, genes):
- Reactions with no subsystem: 90, 138
- Purine metabolism: 81, 109
- Pyrimidine metabolism: 70, 53
- Exchange and demand reactions: 51, 0
- Porphyrin and chlorophyll metabolism: 42, 51
- Transport: 42, 0
- Fatty acid biosynthesis: 37, 18
- Glycine, serine and threonine metabolism: 30, 43
- Cysteine and methionine metabolism: 26, 38
- Arginine and proline metabolism: 22, 33
- Glycerophospholipid metabolism: 21, 19
- Glycolysis / Gluconeogenesis: 20, 28
- Metabolism of xenobiotics by cytochrome P450: 19, 2
- One carbon pool by folate: 17, 17
- Nicotinate and nicotinamide metabolism: 17, 26
- Methane metabolism: 17, 24
- Amino sugar and nucleotide sugar metabolism: 17, 18
- Histidine metabolism: 16, 26
- Phenylalanine, tyrosine and tryptophan biosynthesis: 15, 15
- Pentose phosphate pathway: 14, 24
- Valine, leucine and isoleucine degradation: 13, 13
- Ubiquinone and other terpenoid-quinone biosynthesis: 13, 15
- Pantothenate and CoA biosynthesis: 12, 10
- Alanine, aspartate and glutamate metabolism: 12, 23
- Lysine biosynthesis: 12, 25
- Terpenoid backbone biosynthesis: 11, 11
- Folate biosynthesis: 11, 19
- Butanoate metabolism: 10, 11
- Drug metabolism - other enzymes: 10, 15
- Riboflavin metabolism: 9, 9
- Thiamine metabolism: 9, 10
- Lysine degradation: 9, 9
- Pyruvate metabolism: 8, 16
- Selenocompound metabolism: 8, 17
- Peptidoglycan biosynthesis: 8, 13
- Glyoxylate and dicarboxylate metabolism: 7, 20
- Propanoate metabolism: 7, 11
- Phenylalanine metabolism: 7, 29
- Tryptophan metabolism: 7, 10
- Fatty Acid Degradation: 7, 8
- Glutathione metabolism: 7, 13
- Nitrogen metabolism: 6, 16
- Fructose and mannose metabolism: 6, 9
- Glycerolipid metabolism: 6, 10
- Biotin metabolism: 5, 6
- Aminobenzoate degradation: 5, 9
- Lipopolysaccharide biosynthesis: 4, 3
- Sulfur metabolism: 4, 7
- D-Glutamine and D-glutamate metabolism: 4, 5
- D-Arginine and D-ornithine metabolism: 4, 5
- Toluene degradation: 4, 2
- Monoterpenoid biosynthesis: 4, 1
- Galactose metabolism: 4, 2
- Primary bile acid biosynthesis: 4, 1
- Chloroalkane and chloroalkene degradation: 3, 6
- Vitamin B6 metabolism: 3, 5
- Citrate cycle (TCA cycle): 3, 11
- Phenylpropanoid biosynthesis: 3, 2
- Pentose and glucuronate interconversions: 3, 3
- beta-Alanine metabolism: 3, 4
- Limonene and pinene degradation: 3, 5
- fatty acid beta-oxidation II (peroxisome): 3, 4
- molybdenum cofactor biosynthesis: 2, 7
- Taurine and hypotaurine metabolism: 2, 3
- D-Alanine metabolism: 2, 4
- Ascorbate and aldarate metabolism: 2, 3
- Starch and sucrose metabolism: 2, 3
- Ether lipid metabolism: 2, 3
- Streptomycin biosynthesis: 2, 3
- Benzoate degradation: 2, 3
- Lipoic acid metabolism: 2, 2
- Aminoacyl-tRNA biosynthesis: 2, 3
- Arachidonic acid metabolism: 2, 1
- Carbon fixation in photosynthetic organisms: 2, 4
- archaetidylserine and archaetidylethanolamine biosynthesis: 2, 0
- pyoverdine I biosynthesis: 2, 0
- capsaicin biosynthesis: 2, 0
- Biosynthesis of unsaturated fatty acids: 1, 8
- C5-Branched dibasic acid metabolism: 1, 3
- Styrene degradation: 1, 3
- citrate lyase activation: 1, 3
- Butirosin and neomycin biosynthesis: 1, 1
- N-Glycan biosynthesis: 1, 1
- Biosynthesis of vancomycin group antibiotics: 1, 1
- acetyl-CoA fermentation to butanoate II: 1, 2
- Inositol phosphate metabolism: 1, 2
- Fluorobenzoate degradation: 1, 1
- Chlorocyclohexane and chlorobenzene degradation: 1, 1
- Caprolactam degradation: 1, 2
- Glycosphingolipid biosynthesis - ganglio series: 1, 1
- Penicillin and cephalosporin biosynthesis: 1, 1
- Drug metabolism - cytochrome P450: 1, 2
- pyruvate fermentation to acetate and lactate I: 1, 3
- superpathway of cytosolic glycolysis (plants), pyruvate dehydrogenase and TCA cycle: 1, 2
- Biosynthesis of siderophore group nonribosomal peptides: 1, 1
- Sphingolipid metabolism: 1, 2
- Steroid hormone biosynthesis: 1, 2
- S-methyl-5'-thioadenosine degradation III: 1, 3
- enterobacterial common antigen biosynthesis: 1, 2
- glycerol degradation V: 1, 1
- Biosynthesis of type II polyketide backbone: 1, 1
- superpathway of seleno-compound metabolism: 1, 2
- Steroid degradation: 1, 1
- Biosynthesis of ansamycins: 1, 3
- Fatty acid elongation: 1, 1
- Synthesis and degradation of ketone bodies: 1, 1
- nitrite-dependent anaerobic methane oxidation: 1, 0
- nitrogen fixation II (flavodoxin): 1, 0
- L-lysine biosynthesis I: 1, 0
- superpathway of phospholipid biosynthesis I (bacteria): 1, 0
- Bisphenol degradation: 1, 0
- L-methionine biosynthesis IV (archaea): 1, 0
- iron reduction and absorption: 1, 0
- Valine, leucine and isoleucine biosynthesis: 1, 0
- 4-aminophenol degradation: 1, 0
- nitrate reduction I (denitrification): 1, 0
- rubber biosynthesis: 1, 0
- poly(ribitol phosphate) wall teichoic acid biosynthesis I (B. subtilis): 1, 0
- oleoresin monoterpene volatiles biosynthesis: 1, 0
- Tyrosine metabolism: 1, 0
- L-lysine fermentation to acetate and butanoate: 1, 0
- assimilatory sulfate reduction II: 1, 0

Biomass reaction Biomass Reaction: 0.4 Protein biosynthesis + 0.15 RNA transcription + 0.05 DNA replication + 0.05 Lipid + 0.2 Cell Wall polymer + 0.2 Cofactor Pool + 20 H2O + 20 ATP => Biomass + 20 ADP + 20 Phosphate